G_TCA cycle;Carbon fixation;CO2 fixation in an organism or community that the file does not name
Subsystem of haeplu (asaldivar93/haematococcus_lacustris), a genome-scale metabolic model of an organism or community that the file does not name. It holds 3 reactions and 2 genes.

1. malate dehydrogenase, chloroplast, EC 1.1.1.299, 1.1.1.37
   H+ + NADH + Oxaloacetate => L-Malate + NAD+  (chloroplast)
   Genes: KAL6752006.1 or KAL6756948.1

2. malate dehydrogenase, mitochondrial, EC 1.1.1.299, 1.1.1.37
   H+ + NADH + Oxaloacetate <=> L-Malate + NAD+  (mitochondrion)
   Genes: KAL6752006.1 or KAL6756948.1

3. malate dehydrogenase (NAD)
   H+ + NADH + Oxaloacetate <=> L-Malate + NAD+  (glyoxysome)
   Genes: KAL6752006.1 or KAL6756948.1

Genes: KAL6752006.1, KAL6756948.1